Cardiolipin Biosynthesis CL(10:0/16:1(11Z)/18:0/24:1(11Z)) (PW005375)

Organism: Saccharomyces cerevisiae S288C
Source: YMDB

Proteins
Probable 1-acyl-sn-glycerol-3-phosphate acyltransferase (SLC1, YDL052C, P33333); Glycerol-3-phosphate O-acyltransferase 1 (GPT1, YBL011W, P32784); Glycerol-3-phosphate O-acyltransferase 2 (GPT2, YKR067W, P36148); Lysophospholipid acyltransferase (ALE1, YOR175C, Q08548); CDP-diacylglycerol--glycerol-3-phosphate 3-phosphatidyltransferase (PGS1, YCL004W, P25578); Phosphatidate cytidylyltransferase (CDS1, YBR029C, P38221); Cardiolipin synthase (CRD1, YDL142C, Q07560); Lipase 5 (TGL5, YOR081C, Q12043); Lipase 4 (TGL4, YKR089C, P36165); Phosphatidylglycerophosphatase GEP4, mitochondrial (GEP4, YHR100C, P38812); Taz1p (N1NWI7); Cld1p (N1P9W4); Mitochondrial distribution and morphology protein 35 (MDM35, YKL053C-A, O60200); Mitochondrial distribution and morphology protein 10 (MDM10, YAL010C, P18409); Maintenance of mitochondrial morphology protein 1 (MMM1, YLL006W, P41800); Mitochondrial distribution and morphology protein 34 (MDM34, YGL219C, P53083); Phosphatidate cytidylyltransferase, mitochondrial (TAM41, YGR046W, P53230); Protein UPS1, mitochondrial (UPS1, YLR193C, Q05776); Lysophosphatidic acid:oleoyl-CoA acyltransferase 1 (LOA1, YPR139C, Q06508); Mitochondrial distribution and morphology protein 12 (MDM12, YOL009C, Q92328)

Metabolites
Coenzyme A; Glycerol 3-phosphate; Pyrophosphate; LPA(16:0/0:0); Cytidine triphosphate; Palmityl-CoA; Dihydroxyacetone phosphate; Cytidine monophosphate; NADPH; NADP; hexadec-2-enoyl-CoA; palmitoyl-CoA; hydron; water; phosphate; PA(16:0/16:1(9Z)); CL(10:0/16:1(11Z)/18:0/24:1(11Z)); 1-MLCL(0:0/16:0/16:0/16:0); 2-MLCL(16:0/16:0/16:0/0:0); CDP-DG(10:0/16:1(11Z)); CDP-DG(18:0/24:1(11Z)); PA(10:0/16:1(11Z)); PGP(16:0/16:0); PG(16:0/16:0); Glycerone phosphate

Reactions of these enzymes among the pathway's metabolites
1. PA(10:0/16:1(11Z)) + Hydrogen Ion + Cytidine triphosphate => Pyrophosphate + CDP-DG(10:0/16:1(11Z)); enzyme: Phosphatidate cytidylyltransferase (CDS1), Phosphatidate cytidylyltransferase, mitochondrial (TAM41)
2. CDP-DG(10:0/16:1(11Z)) + Glycerol 3-phosphate => PGP(16:0/16:0) + Hydrogen Ion + Cytidine monophosphate; enzyme: CDP-diacylglycerol--glycerol-3-phosphate 3-phosphatidyltransferase (PGS1)
3. PGP(16:0/16:0) + water => phosphate + PG(16:0/16:0); enzyme: Phosphatidylglycerophosphatase GEP4, mitochondrial (GEP4)
4. PG(16:0/16:0) + CDP-DG(18:0/24:1(11Z)) => Cytidine monophosphate + Hydrogen Ion + CL(10:0/16:1(11Z)/18:0/24:1(11Z)); enzyme: Cardiolipin synthase (CRD1)
5. CL(10:0/16:1(11Z)/18:0/24:1(11Z)) => 1-MLCL(0:0/16:0/16:0/16:0); enzyme: Cld1p (N1P9W4)
6. 2-MLCL(16:0/16:0/16:0/0:0) => CL(10:0/16:1(11Z)/18:0/24:1(11Z)); enzyme: Taz1p (N1NWI7)